One subsystem of Psychrobacter_sp_S40_bc35_testmultiplegenomes (TheMEMOLab/SalmonMicrobialGenomeAtlas_SMGA), a genome-scale metabolic model of an organism or community that the file does not name: 8 reactions and 7 genes.
The model file names no subsystems; reactions are grouped by the subsystem or pathway that their identifiers have in BiGG, VMH, KEGG or MetaCyc, so a group may be only a fragment of its pathway.

1. 5 6 7 8 tetrahydrofolate NADP plus oxidoreductase, EC 1.5.1.3
   Nicotinamide adenine dinucleotide phosphate + 5,6,7,8-Tetrahydrofolate <-> H+ + Nicotinamide adenine dinucleotide phosphate - reduced + 7,8-Dihydrofolate  (cytosol)
   Genes: Psychrobacter_sp._S40_bc35__testmultiplegenomes.RAST.CDS.2307 or Psychrobacter_sp._S40_bc35__testmultiplegenomes.RAST.CDS.725

2. dihydrofolate NADP plus oxidoreductase, EC 1.5.1.3
   Nicotinamide adenine dinucleotide phosphate + 7,8-Dihydrofolate <-> H+ + Nicotinamide adenine dinucleotide phosphate - reduced + Folate  (cytosol)
   Genes: Psychrobacter_sp._S40_bc35__testmultiplegenomes.RAST.CDS.2307 or Psychrobacter_sp._S40_bc35__testmultiplegenomes.RAST.CDS.725

3. 5 methyltetrahydrofolate NADP plus oxidoreductase, EC 1.5.1.20
   Nicotinamide adenine dinucleotide phosphate + 5-Methyltetrahydrofolate <-> H+ + Nicotinamide adenine dinucleotide phosphate - reduced + 5,10-Methylenetetrahydrofolate  (cytosol)
   Genes: Psychrobacter_sp._S40_bc35__testmultiplegenomes.RAST.CDS.2440

4. 5 10 methylenetetrahydrofolate NADP plus oxidoreductase, EC 1.5.1.5
   Nicotinamide adenine dinucleotide phosphate + 5,10-Methylenetetrahydrofolate <-> Nicotinamide adenine dinucleotide phosphate - reduced + 5,10-Methenyltetrahydrofolate  (cytosol)
   Genes: Psychrobacter_sp._S40_bc35__testmultiplegenomes.RAST.CDS.128

5. 5 10 Methenyltetrahydrofolate 5 hydrolase decyclizing, EC 3.5.4.9
   H2O + 5,10-Methenyltetrahydrofolate <-> H+ + 10-Formyltetrahydrofolate  (cytosol)
   Genes: Psychrobacter_sp._S40_bc35__testmultiplegenomes.RAST.CDS.128

6. S Aminomethyldihydrolipoylprotein 6S tetrahydrofolate aminomethyltransferase ammonia forming, EC 2.1.2.10
   H2O + 5,10-Methenyltetrahydrofolate <-> H+ + 5-Formyltetrahydrofolate  (cytosol)
   Genes: Psychrobacter_sp._S40_bc35__testmultiplegenomes.RAST.CDS.1437

7. 5 Formyltetrahydrofolate cyclo ligase ADP forming, EC 6.3.3.2
   ATP + 5-Formyltetrahydrofolate -> ADP + Phosphate + 5,10-Methenyltetrahydrofolate  (cytosol)
   Genes: Psychrobacter_sp._S40_bc35__testmultiplegenomes.RAST.CDS.209

8. R04326, EC 2.1.2.2
   2 H+ + 5,6,7,8-Tetrahydrofolate + N2-Formyl-N1-(5-phospho-D-ribosyl)glycinamide <-> H2O + 5,10-Methenyltetrahydrofolate + N1-(5-Phospho-D-ribosyl)glycinamide  (cytosol)
   Genes: Psychrobacter_sp._S40_bc35__testmultiplegenomes.RAST.CDS.163

Subsystem: One carbon pool by folate